Pathway: Fatty acid metabolism - Staphylococcus saccharolyticus
KEGG pathway ssac01212
Organism: Staphylococcus saccharolyticus (Prokaryotes > Bacteria > Bacilli > Staphylococcus)
Derived from the reference map by orthology, which does not show that the pathway is active here.
Class: Pathway map

Fatty acid biosynthesis, elongation (module M00083, complete in this genome)
(1) Acetyl-[acyl-carrier protein] + Malonyl-[acyl-carrier protein] => Acetoacetyl-[acp]. Acetyl-[acyl-carrier protein] + Malonyl-[acyl-carrier protein] <=> Acetoacetyl-[acp] + CO2 + Acyl-carrier protein (R04355, EC 2.3.1.179). Catalysed by 3-oxoacyl-[acyl-carrier-protein] synthase II: fabF (I6I31_07190).
(2) Acetoacetyl-[acp] => (3R)-3-Hydroxybutanoyl-[acyl-carrier protein]. (3R)-3-Hydroxybutanoyl-[acyl-carrier protein] + NADP+ <=> Acetoacetyl-[acp] + NADPH + H+ (R04533, EC 1.1.1.100). Catalysed by 3-oxoacyl-[acyl-carrier protein] reductase: fabG (I6I31_08270), I6I31_08510.
(3) (3R)-3-Hydroxybutanoyl-[acyl-carrier protein] => But-2-enoyl-[acyl-carrier protein]. (3R)-3-Hydroxybutanoyl-[acyl-carrier protein] <=> But-2-enoyl-[acyl-carrier protein] + H2O (R04428, EC 4.2.1.59). Catalysed by 3-hydroxyacyl-[acyl-carrier-protein] dehydratase: fabZ (I6I31_00530).
(4) But-2-enoyl-[acyl-carrier protein] => Butyryl-[acp]. Butyryl-[acp] + NAD+ <=> But-2-enoyl-[acyl-carrier protein] + NADH + H+ (R04429, EC 1.3.1.9). Catalysed by enoyl-[acyl-carrier protein] reductase I: fabI (I6I31_07290). Alternatively: Butyryl-[acp] + NADP+ <=> But-2-enoyl-[acyl-carrier protein] + NADPH + H+ (R04430, EC 1.3.1.10). Catalysed by enoyl-[acyl-carrier protein] reductase I: fabI.
(5) Butyryl-[acp] + Malonyl-[acyl-carrier protein] => 3-Oxohexanoyl-[acp]. Butyryl-[acp] + Malonyl-[acyl-carrier protein] <=> 3-Oxohexanoyl-[acp] + CO2 + Acyl-carrier protein (R04952, EC 2.3.1.179). Catalysed by 3-oxoacyl-[acyl-carrier-protein] synthase II: fabF.
(6) 3-Oxohexanoyl-[acp] => (3R)-3-Hydroxyhexanoyl-[acyl-carrier protein]. (3R)-3-Hydroxyhexanoyl-[acyl-carrier protein] + NADP+ <=> 3-Oxohexanoyl-[acp] + NADPH + H+ (R04953, EC 1.1.1.100). Catalysed by 3-oxoacyl-[acyl-carrier protein] reductase: fabG, I6I31_08510.
(7) (3R)-3-Hydroxyhexanoyl-[acyl-carrier protein] => trans-Hex-2-enoyl-[acp]. (3R)-3-Hydroxyhexanoyl-[acyl-carrier protein] <=> trans-Hex-2-enoyl-[acp] + H2O (R04954, EC 4.2.1.59). Catalysed by 3-hydroxyacyl-[acyl-carrier-protein] dehydratase: fabZ.
(8) trans-Hex-2-enoyl-[acp] => Hexanoyl-[acp]. Hexanoyl-[acp] + NAD+ <=> trans-Hex-2-enoyl-[acp] + NADH + H+ (R04955, EC 1.3.1.9). Catalysed by enoyl-[acyl-carrier protein] reductase I: fabI. Alternatively: Hexanoyl-[acp] + NADP+ <=> trans-Hex-2-enoyl-[acp] + NADPH + H+ (R04956, EC 1.3.1.10). Catalysed by enoyl-[acyl-carrier protein] reductase I: fabI.
(9) Hexanoyl-[acp] + Malonyl-[acyl-carrier protein] => 3-Oxooctanoyl-[acp]. Hexanoyl-[acp] + Malonyl-[acyl-carrier protein] <=> 3-Oxooctanoyl-[acp] + CO2 + Acyl-carrier protein (R04957, EC 2.3.1.179). Catalysed by 3-oxoacyl-[acyl-carrier-protein] synthase II: fabF.
(10) 3-Oxooctanoyl-[acp] => (3R)-3-Hydroxyoctanoyl-[acyl-carrier protein]. (3R)-3-Hydroxyoctanoyl-[acyl-carrier protein] + NADP+ <=> 3-Oxooctanoyl-[acp] + NADPH + H+ (R04536, EC 1.1.1.100). Catalysed by 3-oxoacyl-[acyl-carrier protein] reductase: fabG, I6I31_08510.
(11) (3R)-3-Hydroxyoctanoyl-[acyl-carrier protein] => trans-Oct-2-enoyl-[acp]. (3R)-3-Hydroxyoctanoyl-[acyl-carrier protein] <=> trans-Oct-2-enoyl-[acp] + H2O (R04537, EC 4.2.1.59). Catalysed by 3-hydroxyacyl-[acyl-carrier-protein] dehydratase: fabZ.
(12) trans-Oct-2-enoyl-[acp] => Octanoyl-[acp]. Octanoyl-[acp] + NAD+ <=> trans-Oct-2-enoyl-[acp] + NADH + H+ (R04958, EC 1.3.1.9). Catalysed by enoyl-[acyl-carrier protein] reductase I: fabI. Alternatively: Octanoyl-[acp] + NADP+ <=> trans-Oct-2-enoyl-[acp] + NADPH + H+ (R04959, EC 1.3.1.10). Catalysed by enoyl-[acyl-carrier protein] reductase I: fabI.
(13) Octanoyl-[acp] + Malonyl-[acyl-carrier protein] => 3-Oxodecanoyl-[acp]. Octanoyl-[acp] + Malonyl-[acyl-carrier protein] <=> 3-Oxodecanoyl-[acp] + CO2 + Acyl-carrier protein (R04960, EC 2.3.1.179). Catalysed by 3-oxoacyl-[acyl-carrier-protein] synthase II: fabF.
(14) 3-Oxodecanoyl-[acp] => (3R)-3-Hydroxydecanoyl-[acyl-carrier protein]. (3R)-3-Hydroxydecanoyl-[acyl-carrier protein] + NADP+ <=> 3-Oxodecanoyl-[acp] + NADPH (R04534, EC 1.1.1.100). Catalysed by 3-oxoacyl-[acyl-carrier protein] reductase: fabG, I6I31_08510.
(15) (3R)-3-Hydroxydecanoyl-[acyl-carrier protein] => trans-Dec-2-enoyl-[acp]. (3R)-3-Hydroxydecanoyl-[acyl-carrier protein] <=> trans-Dec-2-enoyl-[acp] + H2O (R04535, EC 4.2.1.59). Catalysed by 3-hydroxyacyl-[acyl-carrier-protein] dehydratase: fabZ.
(16) trans-Dec-2-enoyl-[acp] => Decanoyl-[acp]. Decanoyl-[acp] + NAD+ <=> trans-Dec-2-enoyl-[acp] + NADH + H+ (R04961, EC 1.3.1.9). Catalysed by enoyl-[acyl-carrier protein] reductase I: fabI. Alternatively: Decanoyl-[acp] + NADP+ <=> trans-Dec-2-enoyl-[acp] + NADPH + H+ (R04962, EC 1.3.1.10). Catalysed by enoyl-[acyl-carrier protein] reductase I: fabI.
(17) Decanoyl-[acp] + Malonyl-[acyl-carrier protein] => 3-Oxododecanoyl-[acp]. Decanoyl-[acp] + Malonyl-[acyl-carrier protein] <=> 3-Oxododecanoyl-[acp] + CO2 + Acyl-carrier protein (R04963, EC 2.3.1.179). Catalysed by 3-oxoacyl-[acyl-carrier-protein] synthase II: fabF.
(18) 3-Oxododecanoyl-[acp] => (3R)-3-Hydroxydodecanoyl-[acyl-carrier protein]. (3R)-3-Hydroxydodecanoyl-[acyl-carrier protein] + NADP+ <=> 3-Oxododecanoyl-[acp] + NADPH + H+ (R04964, EC 1.1.1.100). Catalysed by 3-oxoacyl-[acyl-carrier protein] reductase: fabG, I6I31_08510.
(19) (3R)-3-Hydroxydodecanoyl-[acyl-carrier protein] => trans-Dodec-2-enoyl-[acp]. (3R)-3-Hydroxydodecanoyl-[acyl-carrier protein] <=> trans-Dodec-2-enoyl-[acp] + H2O (R04965, EC 4.2.1.59). Catalysed by 3-hydroxyacyl-[acyl-carrier-protein] dehydratase: fabZ.
(20) trans-Dodec-2-enoyl-[acp] => Dodecanoyl-[acyl-carrier protein]. Dodecanoyl-[acyl-carrier protein] + NAD+ <=> trans-Dodec-2-enoyl-[acp] + NADH + H+ (R04724, EC 1.3.1.9). Catalysed by enoyl-[acyl-carrier protein] reductase I: fabI. Alternatively: Dodecanoyl-[acyl-carrier protein] + NADP+ <=> trans-Dodec-2-enoyl-[acp] + NADPH + H+ (R04725, EC 1.3.1.10). Catalysed by enoyl-[acyl-carrier protein] reductase I: fabI.
(21) Dodecanoyl-[acyl-carrier protein] + Malonyl-[acyl-carrier protein] => 3-Oxotetradecanoyl-[acp]. Dodecanoyl-[acyl-carrier protein] + Malonyl-[acyl-carrier protein] <=> 3-Oxotetradecanoyl-[acp] + CO2 + Acyl-carrier protein (R04726, EC 2.3.1.179). Catalysed by 3-oxoacyl-[acyl-carrier-protein] synthase II: fabF.
(22) 3-Oxotetradecanoyl-[acp] => (3R)-3-Hydroxytetradecanoyl-[acyl-carrier protein]. (3R)-3-Hydroxytetradecanoyl-[acyl-carrier protein] + NADP+ <=> 3-Oxotetradecanoyl-[acp] + NADPH + H+ (R04566, EC 1.1.1.100). Catalysed by 3-oxoacyl-[acyl-carrier protein] reductase: fabG, I6I31_08510.
(23) (3R)-3-Hydroxytetradecanoyl-[acyl-carrier protein] => trans-Tetradec-2-enoyl-[acp]. (3R)-3-Hydroxytetradecanoyl-[acyl-carrier protein] <=> trans-Tetradec-2-enoyl-[acp] + H2O (R04568, EC 4.2.1.59). Catalysed by 3-hydroxyacyl-[acyl-carrier-protein] dehydratase: fabZ.
(24) trans-Tetradec-2-enoyl-[acp] => Tetradecanoyl-[acp]. Tetradecanoyl-[acp] + NAD+ <=> trans-Tetradec-2-enoyl-[acp] + NADH + H+ (R04966, EC 1.3.1.9). Catalysed by enoyl-[acyl-carrier protein] reductase I: fabI. Alternatively: Tetradecanoyl-[acp] + NADP+ <=> trans-Tetradec-2-enoyl-[acp] + NADPH + H+ (R04967, EC 1.3.1.10). Catalysed by enoyl-[acyl-carrier protein] reductase I: fabI.
(25) Tetradecanoyl-[acp] + Malonyl-[acyl-carrier protein] => 3-Oxohexadecanoyl-[acp]. Tetradecanoyl-[acp] + Malonyl-[acyl-carrier protein] <=> 3-Oxohexadecanoyl-[acp] + CO2 + Acyl-carrier protein (R04968, EC 2.3.1.179). Catalysed by 3-oxoacyl-[acyl-carrier-protein] synthase II: fabF.
(26) 3-Oxohexadecanoyl-[acp] => (3R)-3-Hydroxypalmitoyl-[acyl-carrier protein]. (3R)-3-Hydroxypalmitoyl-[acyl-carrier protein] + NADP+ <=> 3-Oxohexadecanoyl-[acp] + NADPH + H+ (R04543, EC 1.1.1.100). Catalysed by 3-oxoacyl-[acyl-carrier protein] reductase: fabG, I6I31_08510.
(27) (3R)-3-Hydroxypalmitoyl-[acyl-carrier protein] => trans-Hexadec-2-enoyl-[acp]. (3R)-3-Hydroxypalmitoyl-[acyl-carrier protein] <=> trans-Hexadec-2-enoyl-[acp] + H2O (R04544, EC 4.2.1.59). Catalysed by 3-hydroxyacyl-[acyl-carrier-protein] dehydratase: fabZ.
(28) trans-Hexadec-2-enoyl-[acp] => Hexadecanoyl-[acp]. Hexadecanoyl-[acp] + NAD+ <=> trans-Hexadec-2-enoyl-[acp] + NADH + H+ (R04969, EC 1.3.1.9). Catalysed by enoyl-[acyl-carrier protein] reductase I: fabI. Alternatively: Hexadecanoyl-[acp] + NADP+ <=> trans-Hexadec-2-enoyl-[acp] + NADPH + H+ (R04970, EC 1.3.1.10). Catalysed by enoyl-[acyl-carrier protein] reductase I: fabI.

Fatty acid biosynthesis, initiation (module M00082, complete in this genome)
(1) Acetyl-CoA => Malonyl-CoA. ATP + Acetyl-CoA + HCO3- <=> ADP + Orthophosphate + Malonyl-CoA (R00742, EC 6.4.1.2). Catalysed by acetyl-CoA carboxylase, biotin carboxylase subunit: accC (I6I31_09690), I6I31_10070; acetyl-CoA carboxylase carboxyl transferase subunit alpha: I6I31_10470; acetyl-CoA carboxylase carboxyl transferase subunit beta: I6I31_10475; acetyl-CoA carboxylase biotin carboxyl carrier protein: accB (I6I31_09695), I6I31_10075.
(2) Malonyl-CoA => Malonyl-[acyl-carrier protein]. Malonyl-CoA + Acyl-carrier protein <=> CoA + Malonyl-[acyl-carrier protein] (R01626, EC 2.3.1.39). Catalysed by [acyl-carrier-protein] S-malonyltransferase: fabD (I6I31_08265).
(3) From the substrate of step 1: Acetyl-CoA => Acetyl-[acyl-carrier protein]. Reaction R01624. No gene is listed for this step.
(4) Acetyl-[acyl-carrier protein] + Malonyl-[acyl-carrier protein] => Acetoacetyl-[acp]. Reaction R04355 (fabF), as in step 1 of module M00083.
Alternative to steps 3-4: Acetyl-CoA + Malonyl-[acyl-carrier protein] => Acetoacetyl-[acp]. Acetyl-CoA + Malonyl-[acyl-carrier protein] <=> Acetoacetyl-[acp] + CoA + CO2 (R10707, EC 2.3.1.180). Catalysed by 3-oxoacyl-[acyl-carrier-protein] synthase III: I6I31_07185.

Further reactions
3-Oxohexanoyl-CoA <=> Butanoyl-CoA + Acetyl-CoA. Acetyl-CoA + Butanoyl-CoA <=> CoA + 3-Oxohexanoyl-CoA (R01177, EC 2.3.1.9). Catalysed by acetyl-CoA C-acetyltransferase: I6I31_04540.
Acetoacetyl-CoA <=> Acetyl-CoA. 2 Acetyl-CoA <=> CoA + Acetoacetyl-CoA (R00238, EC 2.3.1.9). Catalysed by acetyl-CoA C-acetyltransferase: I6I31_04540.
Hexadecanoyl-[acp] => 3-Oxostearoyl-[acp]. Hexadecanoyl-[acp] + Malonyl-[acyl-carrier protein] <=> 3-Oxostearoyl-[acp] + Acyl-carrier protein + CO2 (R07762, EC 2.3.1.179). Catalysed by 3-oxoacyl-[acyl-carrier-protein] synthase II: fabF.
3-Oxostearoyl-[acp] => (3R)-3-Hydroxyoctadecanoyl-[acyl-carrier protein]. 3-Oxostearoyl-[acp] + NADPH + H+ <=> (3R)-3-Hydroxyoctadecanoyl-[acyl-carrier protein] + NADP+ (R07763, EC 1.1.1.100). Catalysed by 3-oxoacyl-[acyl-carrier protein] reductase: fabG, I6I31_08510.
(3R)-3-Hydroxyoctadecanoyl-[acyl-carrier protein] => (2E)-Octadecenoyl-[acp]. (3R)-3-Hydroxyoctadecanoyl-[acyl-carrier protein] <=> (2E)-Octadecenoyl-[acp] + H2O (R07764, EC 2.3.1.-, 4.2.1.-). Catalysed by 3-hydroxyacyl-[acyl-carrier-protein] dehydratase: fabZ.
(2E)-Octadecenoyl-[acp] => Octadecanoyl-[acyl-carrier protein]. (2E)-Octadecenoyl-[acp] + NADH + H+ <=> Octadecanoyl-[acyl-carrier protein] + NAD+ (R07765, EC 1.3.1.9). Catalysed by enoyl-[acyl-carrier protein] reductase I: fabI.

Modules complete in this genome
Fatty acid biosynthesis, initiation (M00082)
Fatty acid biosynthesis, elongation (M00083)
